Glycine, serine and threonine metabolism in Lactiplantibacillus plantarum subsp. plantarum
Subsystem of Lactobacillus plantarum subsp. plantarum strain CGMCC 1.557 (Tjmoutinho/Lactobacillus), a genome-scale metabolic model of Lactiplantibacillus plantarum subsp. plantarum. It holds 21 reactions and 28 genes.
The model file names no subsystems; reactions are grouped by the subsystem or pathway that their identifiers have in BiGG, VMH, KEGG or MetaCyc, so a group may be only a fragment of its pathway.

1. ATP:L-aspartate 4-phosphotransferase, EC 2.7.2.4
   ATP + L-Aspartate ⇌ ADP + 4-Phospho-L-aspartate  (cytosol)
   Genes: (337330_._9_._peg_._1522 or 337330_._9_._peg_._340) or 337330_._9_._peg_._3070

2. L-Aspartate-4-semialdehyde:NADP+ oxidoreductase (phosphorylating), EC 1.2.1.11
   NADPH + H+ + 4-Phospho-L-aspartate → NADP + Phosphate + L-Aspartate4-semialdehyde  (cytosol)
   Genes: 337330_._9_._peg_._1761 or 337330_._9_._peg_._1761

3. L-Homoserine:NAD+ oxidoreductase, EC 1.1.1.3
   NAD + L-Homoserine ⇌ NADH + H+ + L-Aspartate4-semialdehyde  (cytosol)
   Genes: (337330_._9_._peg_._1733 or 337330_._9_._peg_._41) or (337330_._9_._peg_._1733 or 337330_._9_._peg_._41)

4. L-Homoserine:NADP+ oxidoreductase, EC 1.1.1.3
   NADP + L-Homoserine ⇌ NADPH + H+ + L-Aspartate4-semialdehyde  (cytosol)
   Genes: (337330_._9_._peg_._1733 or 337330_._9_._peg_._41) or (337330_._9_._peg_._1733 or 337330_._9_._peg_._41)

5. ATP:(R)-glycerate 3-phosphotransferase, EC 2.7.1.31
   ATP + Glycerate ⇌ ADP + H+ + 3-Phosphoglycerate  (cytosol)
   Genes: 337330_._9_._peg_._2344

6. 3-Phospho-D-glycerate:NAD+ 2-oxidoreductase, EC 1.1.1.95
   NAD + 3-Phosphoglycerate ⇌ NADH + H+ + 3-Phosphonooxypyruvate  (cytosol)
   Genes: 337330_._9_._peg_._1940 or 337330_._9_._peg_._2800

7. 3-Phosphoserine:2-oxoglutarate aminotransferase, EC 2.6.1.52
   2-Oxoglutarate + phosphoserine ⇌ L-Glutamate + 3-Phosphonooxypyruvate  (cytosol)
   Genes: 337330_._9_._peg_._2801

8. D-Glycerate:NADP+ 2-oxidoreductase, EC 1.1.1.79, 1.1.1.81
   NADP + Glycerate ⇌ NADPH + H+ + Hydroxypyruvate  (cytosol)
   Genes: 337330_._9_._peg_._166 or 337330_._9_._peg_._166

9. D-Glycerate:NAD+ 2-oxidoreductase, EC 1.1.1.26, 1.1.1.29, 1.1.1.81
   NAD + Glycerate ⇌ NADH + H+ + Hydroxypyruvate  (cytosol)
   Genes: 337330_._9_._peg_._166 or 337330_._9_._peg_._166 or 337330_._9_._peg_._166

10. ATP:L-homoserine O-phosphotransferase, EC 2.7.1.39
   ATP + L-Homoserine ⇌ ADP + H+ + O-Phospho-L-homoserine  (cytosol)
   Genes: 337330_._9_._peg_._42

11. O-phospho-L-homoserine phosphate-lyase (adding water;L-threonine-forming), EC 4.2.3.1, 4.2.99.2
   H2O + O-Phospho-L-homoserine → Phosphate + L-Threonine  (cytosol)
   Genes: 337330_._9_._peg_._1912

12. L-Arginine:glycine amidinotransferase, EC 2.1.4.1
   Glycine + L-Arginine ⇌ Ornithine + Glycocyamine  (cytosol)
   Genes: 337330_._9_._peg_._2556

13. rxn12191, EC 1.1.1.-, 1.1.1.1
   NADP + Choline ⇌ NADPH + H+ + Betaine aldehyde  (cytosol)
   Genes: 337330_._9_._peg_._2014 or 337330_._9_._peg_._2183 or 337330_._9_._peg_._2603 or 337330_._9_._peg_._2916 or 337330_._9_._peg_._893

14. choline dehydrogenase, EC 1.1.1.1
   NAD + Choline ⇌ NADH + H+ + Betaine aldehyde  (cytosol)
   Genes: 337330_._9_._peg_._2014 or 337330_._9_._peg_._2183 or 337330_._9_._peg_._2603 or 337330_._9_._peg_._2916 or 337330_._9_._peg_._893

15. L-cystathionine cysteine-lyase (deaminating; 2-oxobutanoate-forming), EC 4.4.1.1
   H2O + Cystathionine → NH3 + L-Cysteine + 2-Oxobutyrate  (cytosol)
   Genes: 337330_._9_._peg_._2846

16. L-serine hydro-lyase (adding hydrogen sulfide, L-cysteine-forming), EC 4.2.1.22
   L-Serine + H+ + H2S ⇌ H2O + L-Cysteine  (cytosol)
   Genes: 337330_._9_._peg_._2847

17. D-serine ammonia-lyase, EC 4.3.1.18
   D-Serine → NH3 + Pyruvate  (cytosol)
   Genes: 337330_._9_._peg_._1928

18. L-serine ammonia-lyase, EC 4.2.1.13, 4.3.1.17, 4.3.1.19
   L-Serine → NH3 + Pyruvate  (cytosol)
   Genes: 337330_._9_._peg_._3043 and 337330_._9_._peg_._3044

19. 5,10-Methylenetetrahydrofolate:glycine hydroxymethyltransferase, EC 2.1.2.1
   H2O + Glycine + 5-10-Methylenetetrahydrofolate ⇌ L-Serine + Tetrahydrofolate  (cytosol)
   Genes: 337330_._9_._peg_._1586

20. L-serine hydro-lyase [adding 1-C-(indol-3-yl)glycerol 3-phosphate; L-tryptophan and glyceraldehyde-3-phosphate-forming], EC 4.2.1.20
   L-Serine + Indoleglycerol phosphate → H2O + L-Tryptophan + Glyceraldehyde3-phosphate  (cytosol)
   Genes: 337330_._9_._peg_._886 and 337330_._9_._peg_._887

21. S-aminomethyldihydrolipoylprotein:(6S)-tetrahydrofolate aminomethyltransferase (ammonia-forming), EC 2.1.2.10
   Tetrahydrofolate + S-Aminomethyldihydrolipoylprotein → NH3 + 5-10-Methylenetetrahydrofolate + Dihydrolipolprotein  (cytosol)
   Genes: 337330_._9_._peg_._1876